Cardiolipin Biosynthesis CL(19:1(9Z)/15:0/19:1(9Z)/15:0) (SMP0672574)

Organism: Escherichia coli K-12
Category: Metabolite Pathway / Metabolic

Description:
Phospholipids are membrane components in E. coli. The major phospholipids of E. coli are phosphatidylethanolamine, phosphatidylglycerol, and cardiolipin. All phospholipids contain sn-glycerol-3-phosphate esterified with fatty acids at the sn-1 and sn-2 positions. The reaction starts from a glycerone phosphate (dihydroxyacetone phosphate) produced in glycolysis. The glycerone phosphate is transformed into an sn-glycerol 3-phosphate (glycerol 3 phosphate) by NADPH-driven glycerol-3-phosphate dehydrogenase. sn-Glycerol 3-phosphate is transformed to a 1-acyl-sn-glycerol 3-phosphate (lysophosphatidic acid). This can be achieved by an sn-glycerol-3-phosphate acyltransferase that interacts either with a long-chain acyl-CoA or with an acyl-[acp]. The 1-acyl-sn-glycerol 3-phosphate is transformed into a 1,2-diacyl-sn-glycerol 3-phosphate (phosphatidic acid) through a 1-acylglycerol-3-phosphate O-acyltransferase. This compound is then converted into a CPD-diacylglycerol through a CTP phosphatidate cytididyltransferase. CPD-diacylglycerol can be transformed either into an L-1-phosphatidylserine or an L-1-phosphatidylglycerol-phosphate through a phosphatidylserine synthase or a phosphatidylglycerophosphate synthase, respectively. The L-1-phosphatidylserine transforms into L-1-phosphatidylethanolamine through a phosphatidylserine decarboxylase. On the other hand, L-1-phosphatidylglycerol-phosphate gets transformed into an L-1-phosphatidyl-glycerol through a phosphatidylglycerophosphatase. These 2 products combine to produce a cardiolipin and an ethanolamine. The L-1 phosphatidyl-glycerol can also interact with cardiolipin synthase resulting in a glycerol and a cardiolipin.

References:
PMID 8041620, PMID 9278503, PMID 16738553, PMID 10074094, PMID 6251087, PMID 6997313, PMID 1557036, PMID 2995358, PMID 2002065, PMID 9205837, PMID 3042771, PMID 7610040, PMID 3003065, PMID 8195097, PMID 9097040, PMID 2846511, PMID 8940025